BPE_RA6 (Devlin-Moyer/macaw): Porphyrin and chlorophyll metabolism
Organism: an organism or community that the file does not name
23 reactions and 19 genes.

1. 5-aminolevulinate hydro-lyase (adding 5-aminolevulinate and cyclizing; porphobilinogen-forming), EC 4.2.1.24
   2 5-Aminolevulinate <=> 2 H2O + Porphobilinogen  (system)
   Genes: BP3648

2. porphobilinogen:(4-[2-carboxyethyl]-3-[carboxymethyl]pyrrol-2-yl)methyltransferase (hydrolysing);, EC 2.5.1.61
   H2O + 4 Porphobilinogen <=> 4 Ammonia + Hydroxymethylbilane  (system)
   Genes: BP2537

3. Hydroxymethylbilane hydro-lyase(cyclizing), EC 4.2.1.75
   Hydroxymethylbilane <=> H2O + Uroporphyrinogen III  (system)
   Genes: BP2536

4. S-adenosyl-L-methionine:uroporphyrin-III C-methyltransferase, EC 2.1.1.107
   2 S-Adenosyl-L-methionine + Uroporphyrinogen III <=> 2 S-Adenosyl-L-homocysteine + Precorrin 2  (system)
   Genes: BP2536 or BP1055 or BP2535

5. S-Adenosyl-L-methionine:uroporphyrin-III C-methyltransferase, EC 1.3.1.76
   NAD+ + Precorrin 2 <=> NADH + H+ + Sirohydrochlorin  (system)
   Genes: BP1055

6. S-Adenosyl-L-methionine:uroporphyrin-III C-methyltransferase, EC 4.99.1.4
   2 H+ + Siroheme <=> Sirohydrochlorin + Fe2+  (system)
   Genes: BP1055

7. Fe(II):oxygen oxidoreductase;, EC 1.16.3.1
   Oxygen + 4 H+ + 4 Fe2+ => 2 H2O + 4 Fe3+  (system)
   Genes: BP0546 or BP0174

8. protoheme ferro-lyase (protoporphyrin-forming), EC 4.99.1.1
   Protoporphyrin + Fe2+ <=> Heme + 2 H+  (system)
   Genes: BP2503

9. protoheme IX farnesyltransferase, EC 2.5.1.-
   H2O + Heme + trans,trans-Farnesyl diphosphate <=> Diphosphate + Heme O  (system)
   Genes: BP3735

10. rxn05121
   Heme O <=> Heme A  (system)
   Genes: BP3736

11. Fe-coproporphyrin-III ferro-lyase (coproporphyrin-III-forming), EC 4.99.1.9
   2 H+ + Fe-coproporphyrin III <=> Coproporphyrin III + Fe2+  (system)
   Genes: BP2503

12. Uroporphyrinogen-III carboxy-lyase, EC 4.1.1.37
   Uroporphyrinogen III <=> 4 CO2 + Coproporphyrinogen III  (system)
   Genes: BP3291

13. Coproporphyrinogen:oxygen oxidoreductase(decarboxylating), EC 1.3.3.3
   Oxygen + Coproporphyrinogen III <=> 2 H2O + 2 CO2 + Protoporphyrinogen IX  (system)
   Genes: BP2310

14. coproporphyrinogen-III:S-adenosyl-L-methionine oxidoreductase(decarboxylating), EC 1.3.98.3
   2 S-Adenosyl-L-methionine + Coproporphyrinogen III <=> 2 CO2 + 2 L-Methionine + Protoporphyrinogen IX + 2 5'-Deoxyadenosine  (system)
   Genes: BP1595

15. ATP:cob(I)alamin Co-beta-adenosyltransferase, EC 2.5.1.17
   ATP + Cob(I)alamin <=> Cobamide coenzyme + Triphosphate  (system)
   Genes: BP3090

16. ATP:cob(I)yrinic acid-a,c-diamide Cobeta-adenosyltransferase, EC 2.5.1.17
   ATP + Cob(I)yrinate a,c diamide <=> Triphosphate + Adenosyl cobyrinate a,c diamide  (system)
   Genes: BP3090

17. (S)-4-Amino-5-oxopentanoate 4,5-aminomutase, EC 5.4.3.8
   5-Aminolevulinate <=> (S)-4-Amino-5-oxopentanoate  (system)
   Genes: BP0315

18. L-glutamate-semialdehyde: NADP+ oxidoreductase(L-glutamyl-tRNA(Glu)-forming), EC 1.2.1.70
   NADPH + H+ + L-Glutamyl-tRNA(Glu) <=> NADP+ + tRNA(Glu) + (S)-4-Amino-5-oxopentanoate  (system)
   Genes: BP0677

19. L-glutamate:tRNA(Glu) ligase (AMP-forming), EC 6.1.1.17, 6.1.1.24
   ATP + L-Glutamate + tRNA(Glu) <=> Diphosphate + AMP + L-Glutamyl-tRNA(Glu)  (system)
   Genes: BP2978

20. Bilirubin:oxygen oxidoreductase, EC 1.3.3.5
   Oxygen + 2 Bilirubin <=> 2 H2O + 2 Biliverdin  (system)
   Genes: BP3315

21. alpha-ribazole 5-phosphate phosphatase, EC 3.1.3.73
   H2O + N1-(5-Phospho-alpha-D-ribosyl)-5,6-dimethylbenzimidazole <=> Orthophosphate + alpha-Ribazole  (system)
   Genes: BP1455

22. Uroporphyrinogen I carboxy-lyase, EC 4.1.1.37
   Uroporphyrinogen I <=> 4 CO2 + Coproporphyrinogen I  (system)
   Genes: BP3291

23. ATP:cobinamide Cobeta-adenosyltransferase, EC 2.5.1.17
   ATP + Cobinamide => Triphosphate + Adenosyl cobinamide  (system)
   Genes: BP3090

Genes: BP3648, BP0546, BP0174, BP2537, BP2503, BP3090, BP0315, BP3315, BP1055, BP2536, BP2535, BP3291, BP2310, BP0677, BP1455, BP2978, BP1595, BP3735, BP3736